Roseibacterium-elongatum (paromita98/RECONSTRUCTION-OF-GENOME-SCALE-METABOLIC-MODEL): pyruvate fermentation to acetone
Organism: Roseicyclus elongatus
6 reactions and 4 genes.

1. Butanoyl-CoA:acetoacetate CoA-transferase, EC 2.8.3.9
   Butyryl-CoA + Acetoacetate ⇌ Acetoacetyl-CoA + Butyrate  (cytosol)

2. Acetyl-CoA:acetyl-CoA C-acetyltransferase, EC 2.3.1.9
   2 Acetyl-CoA ⇌ CoA + Acetoacetyl-CoA  (cytosol)
   Genes: NZ_CP004372_1_2277660_2278862 or NZ_CP004372_1_3500904_3502112 or NZ_CP004372_1_807003_805837 or NZ_CP004372_1_977995_976835

3. butanoyl-CoA:acetyl-CoA C-butanoyltransferase, EC 2.3.1.9, 2.3.1.16
   Acetyl-CoA + Butyryl-CoA ⇌ CoA + 3-Oxohexanoyl-CoA  (cytosol)
   Genes: NZ_CP004372_1_2277660_2278862

4. pyruvate ferredoxin oxidoreductase, EC 1.2.7.1, 1.2.7.2
   H+ + CO2 + Acetyl-CoA + 2 Reducedferredoxin ⇌ Pyruvate + CoA + 2 Oxidizedferredoxin  (cytosol)

5. PDH2, EC 1.2.7.1, 1.2.7.2
   2 H+ + Pyruvate + CoA + FMN → CO2 + Acetyl-CoA + FMNH2  (cytosol)

6. 2-oxobutanoate:ferredoxin 2-oxidoreductase (CoA-propionylating), EC 1.2.7.1, 1.2.7.2
   CoA + 2-Oxobutyrate + 2 Oxidizedferredoxin → H+ + CO2 + Propionyl-CoA + 2 Reducedferredoxin  (cytosol)

Genes: NZ_CP004372_1_2277660_2278862, NZ_CP004372_1_3500904_3502112, NZ_CP004372_1_807003_805837, NZ_CP004372_1_977995_976835